One subsystem of AGORA2 Staphylococcus aureus subsp aureus EMRSA16, a genome-scale metabolic model of Staphylococcus aureus subsp aureus EMRSA16, version 2.01: 11 reactions and 12 genes.

1. adenylsuccinate lyase, EC 4.3.2.2
   N6-(1,2-Dicarboxyethyl)-AMP <-> AMP + Fumarate  (cytosol)
   Genes: SIAG_RS14470

2. adenylosuccinate lyase, EC 4.3.2.2
   (S)-2-[5-Amino-1-(5-phospho-D-ribosyl)imidazole-4-carboxamido]succinate <-> 5-Amino-1-(5-Phospho-D-ribosyl)imidazole-4-carboxamide + Fumarate  (cytosol)
   Genes: SIAG_RS14470

3. Phosphoribosylaminoimidazolecarboxamide Formyltransferase, EC 2.1.2.3
   10-Formyltetrahydrofolate + 5-Amino-1-(5-Phospho-D-ribosyl)imidazole-4-carboxamide <-> 5-Formamido-1-(5-phospho-D-ribosyl)imidazole-4-carboxamide + 5,6,7,8-Tetrahydrofolate  (cytosol)
   Genes: 585154.3.991_12.peg

4. IMP Cyclohydrolase, EC 2.1.2.3, 3.5.4.10
   H2O + IMP <-> 5-Formamido-1-(5-phospho-D-ribosyl)imidazole-4-carboxamide  (cytosol)
   Genes: 585154.3.991_12.peg

5. Glutamine Phosphoribosyldiphosphate Amidotransferase, EC 2.4.2.14
   L-glutamine + H2O + 5-Phospho-alpha-D-ribose 1-diphosphate -> L-glutamate + Diphosphate + 5-Phospho-beta-D-ribosylamine  (cytosol)
   Genes: 585154.3.988.peg

6. phosphoribosylglycinamide synthetase, EC 6.3.4.13
   ATP + Glycine + 5-Phospho-beta-D-ribosylamine -> ADP + N1-(5-Phospho-D-ribosyl)glycinamide + H+ + phosphate  (cytosol)
   Genes: 585154.3.992.peg

7. phosphoribosylglycinamide formyltransferase, irreversible, EC 2.1.2.2
   10-Formyltetrahydrofolate + N1-(5-Phospho-D-ribosyl)glycinamide -> N2-Formyl-N1-(5-phospho-D-ribosyl)glycinamide + H+ + 5,6,7,8-Tetrahydrofolate  (cytosol)
   Genes: 585154.3.990_3.peg

8. Phosphoribosylformylglycinamidine Synthase, EC 6.3.5.3
   ATP + N2-Formyl-N1-(5-phospho-D-ribosyl)glycinamide + L-glutamine + H2O -> ADP + 2-(Formamido)-N1-(5-phospho-D-ribosyl)acetamidine + L-glutamate + H+ + phosphate  (cytosol)
   Genes: 585154.3.985_7.peg or 585154.3.986_6.peg or 585154.3.987_5.peg

9. phosphoribosylaminoimidazole synthase, EC 6.3.3.1
   ATP + 2-(Formamido)-N1-(5-phospho-D-ribosyl)acetamidine -> ADP + 5-amino-1-(5-phospho-D-ribosyl)imidazole + 2 H+ + phosphate  (cytosol)
   Genes: 585154.3.989_8.peg

10. Phosphoribosylaminoimidazole carboxylase, EC 4.1.1.21
   5-amino-1-(5-phospho-D-ribosyl)imidazole + ATP + Bicarbonate -> 5-amino-1-(5-phospho-D-ribosyl)imidazole-4-carboxylate + ADP + H+ + phosphate  (cytosol)
   Genes: 585154.3.982_22.peg or 585154.3.983_15.peg

11. phosphoribosylaminoimidazolesuccinocarboxamide synthase, EC 6.3.2.6
   5-amino-1-(5-phospho-D-ribosyl)imidazole-4-carboxylate + L-aspartate + ATP -> (S)-2-[5-Amino-1-(5-phospho-D-ribosyl)imidazole-4-carboxamido]succinate + ADP + H+ + phosphate  (cytosol)
   Genes: 585154.3.984_10.peg

Genes: SIAG_RS14470, 585154.3.991_12.peg, 585154.3.982_22.peg, 585154.3.983_15.peg, 585154.3.990_3.peg, 585154.3.988.peg, 585154.3.992.peg, 585154.3.989_8.peg, 585154.3.984_10.peg, 585154.3.985_7.peg, 585154.3.986_6.peg, 585154.3.987_5.peg

Subsystem: Purine synthesis